One subsystem of Path2Models BMID000000142330, a genome-scale metabolic model of Bacillus thuringiensis MC28: 2 reactions and 4 genes.
The model assigns no subsystems; reactions are grouped by the KEGG pathway of their KEGG reaction, so a group may be only a fragment of its pathway. Arrows are two-way because the pipeline did not curate directions.

1. L-tyrosine:2-oxoglutarate aminotransferase, EC 2.6.1.1, 2.6.1.5, 2.6.1.57, 2.6.1.9
   2-oxoglutarate + L-tyrosine zwitterion ⇌ 3-(4-hydroxyphenyl)pyruvate + L-glutamate  (intracellular)
   Genes: MC28_0779 or MC28_0752 or MC28_2141
   KEGG R00734

2. Prephenate:NAD+ oxidoreductase(decarboxylating), EC 1.3.1.12, 1.3.1.43, 1.3.1.52
   prephenate + NAD(+) ⇌ NADH(2-) + CO(2) + 3-(4-hydroxyphenyl)pyruvate  (intracellular)
   Genes: MC28_2140
   KEGG R01728

Subsystem: Novobiocin biosynthesis